bin26.mdl (vicru93/Community-scale-metabolic-modelling-in-AD): Methane metabolism
Organism: an organism or community that the file does not name
4 reactions and 6 genes.
The model file names no subsystems; reactions are grouped by the subsystem or pathway that their identifiers have in BiGG, VMH, KEGG or MetaCyc, so a group may be only a fragment of its pathway.

1. ATP:D-fructose-6-phosphate 1-phosphotransferase (rxn00545_c0), EC 2.7.1.11
   ATP + D-fructose-6-phosphate -> ADP + H+ + D-fructose-1,6-bisphosphate  (cytosol)
   Genes: bin26.fa_assembly.RAST.CDS.1643 and bin26.fa_assembly.RAST.CDS.1643_mRNA

2. Coenzyme B:coenzyme M:methanophenazine oxidoreductase (rxn03126_c0), EC 1.8.98.1
   H+ + CoM-S-S-CoB + Dihydromethanophenazine <-> CoM + HTP + Methanophenazine  (cytosol)
   Genes: (bin26.fa_assembly.RAST.CDS.1519_mRNA and bin26.fa_assembly.RAST.CDS.1519) or (bin26.fa_assembly.RAST.CDS.1604 and bin26.fa_assembly.RAST.CDS.1604_mRNA)

3. S-(hydroxymethyl)glutathione synthase (rxn04791_c0), EC 4.4.1.22
   GSH + Formaldehyde <-> S-(Hydroxymethyl)glutathione  (cytosol)

4. D-fructose-1,6-bisphosphate D-glyceraldehyde-3-phosphate-lyase (glycerone-phosphate-forming) (rxn00786_c0), EC 4.1.2.13
   Glycerone-phosphate + Glyceraldehyde3-phosphate -> D-fructose-1,6-bisphosphate  (cytosol)